Amino acids and related molecules in Bacteroides vulgatus ATCC 8482
Subsystem of EMBL GEMs Bacteroides vulgatus ATCC 8482, a genome-scale metabolic model of Bacteroides vulgatus ATCC 8482. It holds 3 reactions and 3 genes.
The model file names no subsystems; reactions are grouped by the subsystem or pathway that their identifiers have in BiGG, VMH, KEGG or MetaCyc, so a group may be only a fragment of its pathway.

1. Imidazole glycerol 3 phosphate synthase (IG3PS_1), EC 2.4.2.-, 4.1.3.-, 4.3.2.
   L-Glutamine + 5-[(5-phospho-1-deoxyribulos-1-ylamino)methylideneamino]-1-(5-phosphoribosyl)imidazole-4-carboxamide -> 5-Amino-1-(5-Phospho-D-ribosyl)imidazole-4-carboxamide + D-erythro-1-(Imidazol-4-yl)glycerol 3-phosphate + L-Glutamate + 2 H+  (cytosol)
   Genes: hisF [WP_005841210_1]

2. Imidazolonepropionase (IZPN_1), EC 3.5.2, 3.5.2.7
   H2O + 4-Imidazolone-5-propanoate -> N-Formimidoyl-L-glutamate  (cytosol)
   Genes: hutI [WP_011964713_1]

3. Phosphoribosyl AMP cyclohydrolase (PRAMPC_1), EC 3.5.4.19
   H+ + H2O + 1-(5-Phosphoribosyl)-AMP -> 1-(5-Phosphoribosyl)-5-[(5-phosphoribosylamino)methylideneamino]imidazole-4-carboxamide  (cytosol)
   Genes: hisIE [WP_005841211_1]

Genes: hisF, hutI, hisIE